Starch and sucrose metabolism in Akkermansia muciniphila
Subsystem of 239935.0 (lanl/friendlyNets), a genome-scale metabolic model of Akkermansia muciniphila. It holds 7 reactions and 5 genes.
The model file names no subsystems; reactions are grouped by the subsystem or pathway that their identifiers have in BiGG, VMH, KEGG or MetaCyc, so a group may be only a fragment of its pathway.

reaction | equation | compartment | EC | gene rule | PMID
rxn05746_c0: Maltodextrin glucosidase (maltotriose) | H2O + Amylotriose <-> D-Glucose + Maltose | cytosol | 2.4.1.8, 3.2.1.20 | WP_215840781.1 or WP_046434471.1 | -
rxn08127_c0: Amylomaltase (maltotetraose) | Maltose + Maltotetraose <-> D-Glucose + Maltopentaose | cytosol | 2.4.1.25, 2.4.1.8, 3.2.1.20 | WP_102748133.1 | -
rxn01132_c0: Maltose:phosphate 1-beta-D-glucosyltransferase | Phosphate + Maltose <-> beta-D-Glucose 1-phosphate + D-Glucose | cytosol | 2.4.1.8 | WP_215841084.1 | -
rxn08128_c0: Amylomaltase (maltopentaose) | Maltose + Maltopentaose <-> Maltohexaose + D-Glucose | cytosol | 2.4.1.25, 2.4.1.8, 3.2.1.20 | WP_102748133.1 | -
rxn08126_c0: Amylomaltase (maltotriose) | Amylotriose + Maltose <-> D-Glucose + Maltotetraose | cytosol | 2.4.1.25, 2.4.1.8, 3.2.1.20 | WP_102748133.1 | -
rxn00007_c0: alpha,alpha-Trehalose glucohydrolase | TRHL + H2O <-> 2 D-Glucose | cytosol | 3.2.1.28 | WP_180973465.1 | -
rxn00022_c0: maltose glucohydrolase | Maltose + H2O -> 2 D-Glucose | cytosol | 3.2.1.20 | WP_215840781.1 or WP_046434471.1 | -

Genes: WP_215840781.1, WP_046434471.1, WP_102748133.1, WP_215841084.1, WP_180973465.1